# Fatty acid degradation - Geobacillus thermoleovorans CCB_US3_UF5
KEGG pathway gte00071
Organism: Geobacillus thermoleovorans CCB_US3_UF5 (Prokaryotes > Bacteria > Bacilli > Geobacillus)
Projected from a reference pathway through KEGG orthologs, so not all of it need apply to this organism.
Only part of this genome's gene assignments is listed here.
Class: Metabolism > Lipid metabolism

Reactions:
3-Oxopalmitoyl-CoA <=> Tetradecanoyl-CoA + Acetyl-CoA. Tetradecanoyl-CoA + Acetyl-CoA <=> CoA + 3-Oxopalmitoyl-CoA (R03991, EC 2.3.1.16). Catalysed by acetyl-CoA acyltransferase: GTCCBUS3UF5_15200.
3-Oxotetradecanoyl-CoA <=> Lauroyl-CoA + Acetyl-CoA. Lauroyl-CoA + Acetyl-CoA <=> CoA + 3-Oxotetradecanoyl-CoA (R03858, EC 2.3.1.16). Catalysed by acetyl-CoA acyltransferase: GTCCBUS3UF5_15200.
3-Oxododecanoyl-CoA <=> Decanoyl-CoA + Acetyl-CoA. Decanoyl-CoA + Acetyl-CoA <=> CoA + 3-Oxododecanoyl-CoA (R04742, EC 2.3.1.16). Catalysed by acetyl-CoA acyltransferase: GTCCBUS3UF5_15200.
3-Oxodecanoyl-CoA <=> Octanoyl-CoA + Acetyl-CoA. Octanoyl-CoA + Acetyl-CoA <=> CoA + 3-Oxodecanoyl-CoA (R03778, EC 2.3.1.16). Catalysed by acetyl-CoA acyltransferase: GTCCBUS3UF5_15200.
3-Oxooctanoyl-CoA <=> Hexanoyl-CoA + Acetyl-CoA. Hexanoyl-CoA + Acetyl-CoA <=> CoA + 3-Oxooctanoyl-CoA (R04747, EC 2.3.1.16). Catalysed by acetyl-CoA acyltransferase: GTCCBUS3UF5_15200.
Hexanoyl-CoA => trans-Hex-2-enoyl-CoA. Hexanoyl-CoA + FAD <=> trans-Hex-2-enoyl-CoA + FADH2 (R04751, EC 1.3.8.1). Catalysed by butyryl-CoA dehydrogenase: GTCCBUS3UF5_38110.
3-Oxohexanoyl-CoA <=> Butanoyl-CoA + Acetyl-CoA. Acetyl-CoA + Butanoyl-CoA <=> CoA + 3-Oxohexanoyl-CoA (R01177, EC 2.3.1.16, 2.3.1.9). Catalysed by acetyl-CoA C-acetyltransferase: GTCCBUS3UF5_19200, GTCCBUS3UF5_38170; acetyl-CoA acyltransferase: GTCCBUS3UF5_15200.
Butanoyl-CoA => Crotonoyl-CoA. Butanoyl-CoA + FAD <=> FADH2 + Crotonoyl-CoA (R01175, EC 1.3.8.1). Catalysed by butyryl-CoA dehydrogenase: GTCCBUS3UF5_38110.
Acetoacetyl-CoA <=> Acetyl-CoA. 2 Acetyl-CoA <=> CoA + Acetoacetyl-CoA (R00238, EC 2.3.1.16, 2.3.1.9). Catalysed by acetyl-CoA C-acetyltransferase: GTCCBUS3UF5_19200, GTCCBUS3UF5_38170; acetyl-CoA acyltransferase: GTCCBUS3UF5_15200.
Hexadecanoic acid <=> Palmitoyl-CoA. ATP + Hexadecanoic acid + CoA <=> AMP + Palmitoyl-CoA + Diphosphate (R01280, EC 6.2.1.3). Catalysed by long-chain-fatty-acid---CoA ligase: GTCCBUS3UF5_24170, GTCCBUS3UF5_30270.
Primary alcohol <=> Aldehyde. Primary alcohol + NAD+ <=> Aldehyde + NADH + H+ (R00623, EC 1.1.1.1). Catalysed by S-(hydroxymethyl)glutathione dehydrogenase / alcohol dehydrogenase: GTCCBUS3UF5_11120, GTCCBUS3UF5_31190; alcohol dehydrogenase, propanol-preferring: GTCCBUS3UF5_8140.
Aldehyde <=> Fatty acid. Aldehyde + NAD+ + H2O <=> Fatty acid + NADH + H+ (R00631, EC 1.2.1.3). Catalysed by aldehyde dehydrogenase (NAD+): GTCCBUS3UF5_2070, GTCCBUS3UF5_23110.

Modules complete in this genome:
beta-Oxidation, acyl-CoA synthesis (M00086)
beta-Oxidation (M00087)
